Transport, Inner Membrane in Escherichia coli (genome 562.33453) (part 1 of 2)
Subsystem of BiGGr 562_33453, a genome-scale metabolic model of Escherichia coli (genome 562.33453). It holds 301 reactions and 253 genes.
The model file names no subsystems; reactions are grouped by the subsystem or pathway that their identifiers have in BiGG, VMH, KEGG or MetaCyc, so a group may be only a fragment of its pathway.

1. sucrose transport via PEP:Pyr  (periplasm)
   phosphonatoenolpyruvate [cytosol] + sucrose [periplasm] -> pyruvate [cytosol] + sucrose 6(F)-phosphate(2-) [cytosol]
   Genes: JLAILGFM_01399 and JLAILGFM_01401 and JLAILGFM_01400 and JLAILGFM_01389

2. pyruvate reversible transport via proton symport (periplasm)
   hydron [periplasm] + pyruvate [periplasm] <-> hydron [cytosol] + pyruvate [cytosol]

3. 2-oxoglutarate reversible transport via symport (periplasm)
   2-oxoglutarate(2-) [periplasm] + hydron [periplasm] <-> 2-oxoglutarate(2-) [cytosol] + hydron [cytosol]
   Genes: JLAILGFM_01200

4. L-tryptophan reversible transport via proton symport (periplasm)
   hydron [periplasm] + L-tryptophan zwitterion [periplasm] <-> hydron [cytosol] + L-tryptophan zwitterion [cytosol]
   Genes: JLAILGFM_00558 or JLAILGFM_04694 or JLAILGFM_03749

5. L-tyrosine reversible transport via proton symport (periplasm)
   hydron [periplasm] + L-tyrosine [periplasm] <-> hydron [cytosol] + L-tyrosine [cytosol]
   Genes: JLAILGFM_01950 or JLAILGFM_03749

6. Xanthosine transport via proton symport (periplasm)
   hydron [periplasm] + xanthosine [periplasm] <-> hydron [cytosol] + xanthosine [cytosol]
   Genes: JLAILGFM_01411

7. acetoacetate transport via proton symport  (periplasm)
   acetoacetate [periplasm] + hydron [periplasm] <-> acetoacetate [cytosol] + hydron [cytosol]
   Genes: JLAILGFM_01578

8. L-arabinose transport via proton symport (periplasm)
   aldehydo-L-arabinose [periplasm] + hydron [periplasm] <-> aldehydo-L-arabinose [cytosol] + hydron [cytosol]
   Genes: JLAILGFM_00930

9. L-arabinose transport via proton antiport (periplasm)
   aldehydo-L-arabinose [cytosol] + hydron [periplasm] -> aldehydo-L-arabinose [periplasm] + hydron [cytosol]
   Genes: JLAILGFM_02294

10. L-arabinose transport via ABC system (periplasm), EC 3.6.3.17
   aldehydo-L-arabinose [periplasm] + ATP(4-) [cytosol] + water [cytosol] -> ADP(3-) [cytosol] + aldehydo-L-arabinose [cytosol] + hydron [cytosol] + hydrogenphosphate [cytosol]
   Genes: JLAILGFM_01958 and JLAILGFM_01956 and JLAILGFM_01957

11. adenine transport via proton symport (reversible) (periplasm)
   adenine [periplasm] + hydron [periplasm] <-> adenine [cytosol] + hydron [cytosol]
   Genes: JLAILGFM_00053 or JLAILGFM_04689 or JLAILGFM_00033

12. allantoin transport in via proton symport (periplasm)
   1-(5-hydroxy-2-oxo-2,3-dihydroimidazol-4-yl)urea [periplasm] + hydron [periplasm] <-> 1-(5-hydroxy-2-oxo-2,3-dihydroimidazol-4-yl)urea [cytosol] + hydron [cytosol]
   Genes: JLAILGFM_03324

13. L-asparagine reversible transport via proton symport (periplasm)
   L-asparagine [periplasm] + hydron [periplasm] <-> L-asparagine [cytosol] + hydron [cytosol]
   Genes: JLAILGFM_02357

14. L-fucose transport via proton symport (periplasm)
   alpha-L-fucose [periplasm] + hydron [periplasm] <-> alpha-L-fucose [cytosol] + hydron [cytosol]
   Genes: JLAILGFM_01001

15. D-galactarte transport via proton symport, reversible (periplasm)
   galactarate(2-) [periplasm] + hydron [periplasm] <-> galactarate(2-) [cytosol] + hydron [cytosol]
   Genes: JLAILGFM_01013 or JLAILGFM_00596

16. acetate reversible transport via proton symport (periplasm)
   acetate [periplasm] + hydron [periplasm] <-> acetate [cytosol] + hydron [cytosol]
   Genes: JLAILGFM_03847

17. 2-dehydro-3-deoxy-D-gluconate transport via proton symport, reversible (periplasm)
   2-dehydro-3-deoxy-D-gluconate [periplasm] + hydron [periplasm] <-> 2-dehydro-3-deoxy-D-gluconate [cytosol] + hydron [cytosol]
   Genes: JLAILGFM_04472

18. Butyrate transport via proton symport, reversible (periplasm)
   butyrate [periplasm] + hydron [periplasm] <-> butyrate [cytosol] + hydron [cytosol]
   Genes: JLAILGFM_01578

19. L-carnitine outward transport (H+ antiport)
   (R)-carnitine [periplasm] + hydron [periplasm] <-> (R)-carnitine [cytosol] + hydron [cytosol]
   Genes: JLAILGFM_04241

20. D-carnitine outward transport (H+ antiport)
   (S)-carnitine [periplasm] + hydron [periplasm] <-> (S)-carnitine [cytosol] + hydron [cytosol]
   Genes: JLAILGFM_04241

21. L-carnitine/D-carnitine antiporter (periplasm)
   (S)-carnitine [cytosol] + (R)-carnitine [periplasm] -> (S)-carnitine [periplasm] + (R)-carnitine [cytosol]
   Genes: JLAILGFM_03819

22. D-carnitine transport via ABC system (periplasm)
   ATP(4-) [cytosol] + (S)-carnitine [periplasm] + water [cytosol] -> ADP(3-) [cytosol] + (S)-carnitine [cytosol] + hydron [cytosol] + hydrogenphosphate [cytosol]
   Genes: JLAILGFM_01129 and JLAILGFM_01131 and JLAILGFM_01130

23. cronobetaine outward transport (H+ antiport)
   (E)-4-(trimethylammonio)but-2-enoate [periplasm] + hydron [periplasm] <-> (E)-4-(trimethylammonio)but-2-enoate [cytosol] + hydron [cytosol]
   Genes: JLAILGFM_04241

24. phenylacetaldehyde reversible transport via proton symport (periplasm)
   hydron [periplasm] + phenylacetaldehyde [periplasm] <-> hydron [cytosol] + phenylacetaldehyde [cytosol]

25. L-lactate reversible transport via proton symport (periplasm)
   hydron [periplasm] + (S)-lactate [periplasm] <-> hydron [cytosol] + (S)-lactate [cytosol]
   Genes: JLAILGFM_00101 or JLAILGFM_00752

26. L-idonate transport via proton symport, reversible (periplasm), EC 3.6.3
   hydron [periplasm] + L-idonate [periplasm] <-> hydron [cytosol] + L-idonate [cytosol]
   Genes: JLAILGFM_04020

27. Indole transport via proton symport, irreversible (periplasm)
   hydron [cytosol] + 3H-indole [cytosol] -> hydron [periplasm] + 3H-indole [periplasm]
   Genes: JLAILGFM_00455 and JLAILGFM_00456 and JLAILGFM_00681

28. succinate transport via proton symport (2 H) (periplasm)
   2 hydron [periplasm] + succinate(2-) [periplasm] -> 2 hydron [cytosol] + succinate(2-) [cytosol]
   Genes: JLAILGFM_00187 or JLAILGFM_03847

29. L-proline reversible transport via proton symport (periplasm)
   hydron [periplasm] + L-proline [periplasm] <-> hydron [cytosol] + L-proline [cytosol]
   Genes: JLAILGFM_04241 or JLAILGFM_03432

30. D-fructuronate transport via proton symport, reversible (periplasm)
   D-fructofuranuronate [periplasm] + hydron [periplasm] <-> D-fructofuranuronate [cytosol] + hydron [cytosol]
   Genes: JLAILGFM_03940

31. D-glycerate transport via proton symport, reversible (periplasm)
   D-glycerate [periplasm] + hydron [periplasm] <-> D-glycerate [cytosol] + hydron [cytosol]
   Genes: JLAILGFM_00596 or JLAILGFM_01013

32. L-glutamate transport via proton symport, reversible (periplasm)
   L-glutamate(1-) [periplasm] + hydron [periplasm] <-> L-glutamate(1-) [cytosol] + hydron [cytosol]
   Genes: JLAILGFM_04281

33. 4-aminobutyrate/glutamate antiport (periplasm)
   gamma-aminobutyric acid [cytosol] + L-glutamate(1-) [periplasm] <-> gamma-aminobutyric acid [periplasm] + L-glutamate(1-) [cytosol]
   Genes: JLAILGFM_02320

34. 4-aminobutyrate transport in via proton symport (periplasm)
   gamma-aminobutyric acid [periplasm] + hydron [periplasm] -> gamma-aminobutyric acid [cytosol] + hydron [cytosol]
   Genes: JLAILGFM_01147

35. L-histidine reversible transport via proton symport (periplasm)
   hydron [periplasm] + L-histidine zwitterion [periplasm] <-> hydron [cytosol] + L-histidine zwitterion [cytosol]
   Genes: JLAILGFM_03749

36. D-galacturonate transport via proton symport, reversible (periplasm)
   aldehydo-D-galacturonate [periplasm] + hydron [periplasm] <-> aldehydo-D-galacturonate [cytosol] + hydron [cytosol]
   Genes: JLAILGFM_00625

37. D-gluconate transport via proton symport, reversible (periplasm)
   D-gluconate [periplasm] + hydron [periplasm] <-> D-gluconate [cytosol] + hydron [cytosol]
   Genes: JLAILGFM_03940 or JLAILGFM_00279 or JLAILGFM_00309 or JLAILGFM_04020

38. D-glucarate transport via proton symport, reversible (periplasm)
   D-glucarate(2-) [periplasm] + hydron [periplasm] <-> D-glucarate(2-) [cytosol] + hydron [cytosol]
   Genes: JLAILGFM_00596 or JLAILGFM_01013

39. 3-phenylpropionate transport via proton symport, reversible (periplasm)
   hydron [periplasm] + 3-phenylpropionate [periplasm] <-> hydron [cytosol] + 3-phenylpropionate [cytosol]
   Genes: JLAILGFM_01245

40. D-glucuronate transport via proton symport, reversible (periplasm)
   D-glucopyranuronate [periplasm] + hydron [periplasm] <-> D-glucopyranuronate [cytosol] + hydron [cytosol]
   Genes: JLAILGFM_04472 or JLAILGFM_00625

41. glycolate transport via proton symport, reversible (periplasm)
   glycolate [periplasm] + hydron [periplasm] <-> glycolate [cytosol] + hydron [cytosol]
   Genes: JLAILGFM_00101 or JLAILGFM_00752

42. hexanoate transport via proton symport, reversible (periplasm)
   hydron [periplasm] + hexanoate [periplasm] <-> hydron [cytosol] + hexanoate [cytosol]
   Genes: JLAILGFM_01578

43. D-lactate transport via proton symport (periplasm)
   hydron [periplasm] + (R)-lactate [periplasm] <-> hydron [cytosol] + (R)-lactate [cytosol]
   Genes: JLAILGFM_00101 or JLAILGFM_00752

44. L-phenylalanine reversible transport via proton symport (periplasm)
   hydron [periplasm] + L-phenylalanine zwitterion [periplasm] <-> hydron [cytosol] + L-phenylalanine zwitterion [cytosol]
   Genes: JLAILGFM_03291 or JLAILGFM_03749

45. 5-Dehydro-D-gluconate transport via proton symport, reversible (periplasm)
   5-dehydro-D-gluconate [periplasm] + hydron [periplasm] <-> 5-dehydro-D-gluconate [cytosol] + hydron [cytosol]
   Genes: JLAILGFM_04020

46. 5-Methylthio-D-ribose transport via proton symport (periplasm)
   S-methyl-5-thio-D-ribofuranose [cytosol] + hydron [cytosol] -> S-methyl-5-thio-D-ribofuranose [periplasm] + hydron [periplasm]

47. thymidine transport in via proton symport (periplasm)
   hydron [periplasm] + thymidine [periplasm] -> hydron [cytosol] + thymidine [cytosol]
   Genes: JLAILGFM_00825 or JLAILGFM_01423

48. 3-hydroxypropionate transport via proton symport (periplasm)
   3-hydroxypropionate [cytosol] + hydron [cytosol] -> 3-hydroxypropionate [periplasm] + hydron [periplasm]

49. uridine transport in via proton symport (periplasm)
   hydron [periplasm] + uridine [periplasm] -> hydron [cytosol] + uridine [cytosol]
   Genes: JLAILGFM_01411

50. 3-hydroxycinnamic acid transport via proton symport, reversible (periplasm)
   trans-3-coumarate [periplasm] + hydron [periplasm] <-> trans-3-coumarate [cytosol] + hydron [cytosol]
   Genes: GAP

51. 3-(3-hydroxyphenyl)propionate transport via proton symport, reversible (periplasm)
   3-(3-hydroxyphenyl)propanoate [periplasm] + hydron [periplasm] <-> 3-(3-hydroxyphenyl)propanoate [cytosol] + hydron [cytosol]
   Genes: GAP

52. p-aminobenzoyl glutamate:H+ symporter
   N-(4-aminobenzoyl)-L-glutamate [periplasm] + hydron [periplasm] <-> N-(4-aminobenzoyl)-L-glutamate [cytosol] + hydron [cytosol]
   Genes: GAP

53. N-acetylneuraminate proton symport (periplasm)
   N-acetyl-beta-neuraminate [periplasm] + hydron [periplasm] -> N-acetyl-beta-neuraminate [cytosol] + hydron [cytosol]
   Genes: JLAILGFM_00502

54. adenosine transport in via proton symport (periplasm)
   adenosine [periplasm] + hydron [periplasm] -> adenosine [cytosol] + hydron [cytosol]
   Genes: JLAILGFM_00825 or JLAILGFM_01423

55. L-aspartate transport in via proton symport (periplasm)
   L-aspartate(1-) [periplasm] + hydron [periplasm] -> L-aspartate(1-) [cytosol] + hydron [cytosol]
   Genes: JLAILGFM_04281

56. succinate:aspartate antiporter (periplasm)
   L-aspartate(1-) [periplasm] + succinate(2-) [cytosol] <-> L-aspartate(1-) [cytosol] + succinate(2-) [periplasm]
   Genes: JLAILGFM_04146 or JLAILGFM_04229 or JLAILGFM_03235

57. L-aspartate uptake via facillitated diffusion
   L-aspartate(1-) [periplasm] <-> L-aspartate(1-) [cytosol]
   Genes: JLAILGFM_02624

58. succinate:fumarate antiporter (periplasm)
   fumarate(2-) [periplasm] + succinate(2-) [cytosol] <-> fumarate(2-) [cytosol] + succinate(2-) [periplasm]
   Genes: JLAILGFM_04229 or JLAILGFM_03235 or JLAILGFM_04146

59. fumarate transport via diffusion in (periplasm)
   fumarate(2-) [periplasm] <-> fumarate(2-) [cytosol]
   Genes: JLAILGFM_02624

60. Tartrate/succinate antiporter (periplasm)
   succinate(2-) [cytosol] + L-tartrate(2-) [periplasm] <-> succinate(2-) [periplasm] + L-tartrate(2-) [cytosol]
   Genes: JLAILGFM_00655

61. Succintate transport via proton symport (3 H) (periplasm)
   3 hydron [periplasm] + succinate(2-) [periplasm] -> 3 hydron [cytosol] + succinate(2-) [cytosol]
   Genes: JLAILGFM_04229 or JLAILGFM_04146

62. Citrate transport via succinate antiport (periplasm)
   citrate(3-) [periplasm] + succinate(2-) [cytosol] -> citrate(3-) [cytosol] + succinate(2-) [periplasm]
   Genes: JLAILGFM_03244

63. citrate transport out via proton antiport (periplasm)
   citrate(3-) [cytosol] + hydron [periplasm] -> citrate(3-) [periplasm] + hydron [cytosol]

64. succinate:malate antiporter (periplasm)
   (S)-malate(2-) [periplasm] + succinate(2-) [cytosol] <-> (S)-malate(2-) [cytosol] + succinate(2-) [periplasm]
   Genes: JLAILGFM_04146 or JLAILGFM_04229 or JLAILGFM_03235

65. L-malate transport out via proton antiport (periplasm)
   hydron [periplasm] + (S)-malate(2-) [cytosol] -> hydron [cytosol] + (S)-malate(2-) [periplasm]

66. Malate transport via proton symport (2 H) (periplasm)
   2 hydron [periplasm] + (S)-malate(2-) [periplasm] -> 2 hydron [cytosol] + (S)-malate(2-) [cytosol]
   Genes: JLAILGFM_00187

67. Malate transport via proton symport (3 H) (periplasm)
   3 hydron [periplasm] + (S)-malate(2-) [periplasm] -> 3 hydron [cytosol] + (S)-malate(2-) [cytosol]
   Genes: JLAILGFM_04229 or JLAILGFM_04146

68. succinate:D-tartrate antiporter (periplasm)
   succinate(2-) [cytosol] + D-tartrate(2-) [periplasm] <-> succinate(2-) [periplasm] + D-tartrate(2-) [cytosol]
   Genes: JLAILGFM_04229

69. succinate transport via diffusion in (periplasm)
   succinate(2-) [periplasm] <-> succinate(2-) [cytosol]
   Genes: JLAILGFM_02624

70. Aspartate transport via proton symport (2 H) (periplasm)
   L-aspartate(1-) [periplasm] + 2 hydron [periplasm] -> L-aspartate(1-) [cytosol] + 2 hydron [cytosol]
   Genes: JLAILGFM_00187

71. L-asparate transport via proton symport (3 H) (periplasm)
   L-aspartate(1-) [periplasm] + 3 hydron [periplasm] -> L-aspartate(1-) [cytosol] + 3 hydron [cytosol]
   Genes: JLAILGFM_04146 or JLAILGFM_04229

72. deoxyguanosine transport in via proton symport (periplasm)
   2'-deoxyguanosine [periplasm] + hydron [periplasm] -> 2'-deoxyguanosine [cytosol] + hydron [cytosol]
   Genes: JLAILGFM_00825

73. deoxyinosine transport in via proton symport (periplasm)
   2'-deoxyinosine [periplasm] + hydron [periplasm] -> 2'-deoxyinosine [cytosol] + hydron [cytosol]
   Genes: JLAILGFM_00825

74. deoxyuridine transport in via proton symport (periplasm)
   2'-deoxyuridine [periplasm] + hydron [periplasm] -> 2'-deoxyuridine [cytosol] + hydron [cytosol]
   Genes: JLAILGFM_01423 or JLAILGFM_00825

75. D-galactose transport in via proton symport (periplasm)
   alpha-D-galactose [periplasm] + hydron [periplasm] -> alpha-D-galactose [cytosol] + hydron [cytosol]
   Genes: JLAILGFM_00846

76. Fumarate transport via proton symport (2 H) (periplasm)
   fumarate(2-) [periplasm] + 2 hydron [periplasm] -> fumarate(2-) [cytosol] + 2 hydron [cytosol]
   Genes: JLAILGFM_00187

77. Fumarate transport via proton symport (3 H) (periplasm)
   fumarate(2-) [periplasm] + 3 hydron [periplasm] -> fumarate(2-) [cytosol] + 3 hydron [cytosol]
   Genes: JLAILGFM_04146 or JLAILGFM_04229 or JLAILGFM_03235

78. cytosine transport in via proton symport (periplasm)
   cytosine [periplasm] + hydron [periplasm] -> cytosine [cytosol] + hydron [cytosol]
   Genes: JLAILGFM_03480

79. cytidine transport in via proton symport (periplasm)
   cytidine [periplasm] + hydron [periplasm] -> cytidine [cytosol] + hydron [cytosol]
   Genes: JLAILGFM_01423 or JLAILGFM_00825

80. deoxyadenosine transport in via proton symport (periplasm)
   2'-deoxyadenosine [periplasm] + hydron [periplasm] -> 2'-deoxyadenosine [cytosol] + hydron [cytosol]
   Genes: JLAILGFM_01423 or JLAILGFM_00825

81. deoxycytidine transport in via proton symport (periplasm)
   2'-deoxycytidine [periplasm] + hydron [periplasm] -> 2'-deoxycytidine [cytosol] + hydron [cytosol]
   Genes: JLAILGFM_01423 or JLAILGFM_00825

82. Lysine/Cadaverine antiporter (periplasm)
   cadaverine(2+) [cytosol] + hydron [periplasm] + L-lysinium(1+) [periplasm] -> cadaverine(2+) [periplasm] + hydron [cytosol] + L-lysinium(1+) [cytosol]
   Genes: JLAILGFM_04219

83. L-lysine transport out via proton antiport (cytoplasm to periplasm)
   hydron [periplasm] + L-lysinium(1+) [cytosol] -> hydron [cytosol] + L-lysinium(1+) [periplasm]
   Genes: JLAILGFM_00870 or JLAILGFM_02999

84. L-lysine transport via ABC system (periplasm), EC 3.6.3.21
   ATP(4-) [cytosol] + water [cytosol] + L-lysinium(1+) [periplasm] -> ADP(3-) [cytosol] + hydron [cytosol] + L-lysinium(1+) [cytosol] + hydrogenphosphate [cytosol]
   Genes: JLAILGFM_01493 and JLAILGFM_01495 and JLAILGFM_01491 and JLAILGFM_01494

85. L-lysine transport in via proton symport (periplasm)
   hydron [periplasm] + L-lysinium(1+) [periplasm] -> hydron [cytosol] + L-lysinium(1+) [cytosol]
   Genes: JLAILGFM_01645

86. enterochelin transport (secretion)
   enterobactin [cytosol] + hydron [periplasm] -> enterobactin [periplasm] + hydron [cytosol]
   Genes: JLAILGFM_03264

87. putrescine transport in via proton symport
   hydron [periplasm] + 1,4-butanediammonium [periplasm] -> hydron [cytosol] + 1,4-butanediammonium [cytosol]
   Genes: JLAILGFM_03170 or JLAILGFM_01778

88. putrescine/ornithine antiporter (periplasm)
   L-ornithinium(1+) [cytosol] + 1,4-butanediammonium [periplasm] <-> L-ornithinium(1+) [periplasm] + 1,4-butanediammonium [cytosol]
   Genes: JLAILGFM_03170

89. ornithine transport via ABC system (periplasm), EC 3.6.3.21
   ATP(4-) [cytosol] + water [cytosol] + L-ornithinium(1+) [periplasm] -> ADP(3-) [cytosol] + hydron [cytosol] + L-ornithinium(1+) [cytosol] + hydrogenphosphate [cytosol]
   Genes: JLAILGFM_01494 and JLAILGFM_01493 and JLAILGFM_01495 and JLAILGFM_01491

90. arginine/ornithine antiporter (periplasm)
   L-argininium(1+) [periplasm] + L-ornithinium(1+) [cytosol] <-> L-argininium(1+) [cytosol] + L-ornithinium(1+) [periplasm]
   Genes: JLAILGFM_02245

91. Arginine/agmatine antiport (periplasm)
   agmatinium(2+) [cytosol] + L-argininium(1+) [periplasm] <-> agmatinium(2+) [periplasm] + L-argininium(1+) [cytosol]
   Genes: JLAILGFM_04236

92. L-arginine transport out via proton antiport (cytoplasm to periplasm)
   L-argininium(1+) [cytosol] + hydron [periplasm] -> L-argininium(1+) [periplasm] + hydron [cytosol]
   Genes: JLAILGFM_00870

93. L-arginine transport via ABC system (periplasm), EC 3.6.3.21
   L-argininium(1+) [periplasm] + ATP(4-) [cytosol] + water [cytosol] -> ADP(3-) [cytosol] + L-argininium(1+) [cytosol] + hydron [cytosol] + hydrogenphosphate [cytosol]
   Genes: (JLAILGFM_01493 and JLAILGFM_01495 and JLAILGFM_01491 and JLAILGFM_01494) or (JLAILGFM_03009 and JLAILGFM_03013 and JLAILGFM_03010 and JLAILGFM_03011 and JLAILGFM_03012)

94. Lipoate transport via proton symport (periplasm)
   hydron [periplasm] + (R)-lipoic acid [periplasm] -> hydron [cytosol] + (R)-lipoic acid [cytosol]

95. shikimate transport in via proton symport (periplasm)
   hydron [periplasm] + shikimate [periplasm] -> hydron [cytosol] + shikimate [cytosol]
   Genes: JLAILGFM_01829

96. melibiose transport in via symport (periplasm)
   hydron [periplasm] + melibiose [periplasm] -> hydron [cytosol] + melibiose [cytosol]
   Genes: JLAILGFM_03477

97. melibiose transport in via antiport (periplasm)
   hydron [periplasm] + melibiose [cytosol] -> hydron [cytosol] + melibiose [periplasm]
   Genes: JLAILGFM_02294

98. L-rhamnose transport via proton symport (periplasm)
   hydron [periplasm] + L-rhamnopyranose [periplasm] -> hydron [cytosol] + L-rhamnopyranose [cytosol]
   Genes: JLAILGFM_04474

99. inosine transport in via proton symport (periplasm)
   hydron [periplasm] + inosine [periplasm] -> hydron [cytosol] + inosine [cytosol]
   Genes: JLAILGFM_00825 or JLAILGFM_01411 or JLAILGFM_01423

100. inosine transport out via proton antiport (perisplasm)
   hydron [periplasm] + inosine [cytosol] -> hydron [cytosol] + inosine [periplasm]
   Genes: JLAILGFM_00035

101. L-Lyxose transport via proton symport (periplasm)
   hydron [periplasm] + L-lyxopyranose [periplasm] -> hydron [cytosol] + L-lyxopyranose [cytosol]
   Genes: JLAILGFM_04474

102. Lactose transport via proton aniport (periplasm)
   hydron [periplasm] + lactose [cytosol] -> hydron [cytosol] + lactose [periplasm]
   Genes: JLAILGFM_02294 or JLAILGFM_01632

103. Lactose transport via proton symport (periplasm)
   hydron [periplasm] + lactose [periplasm] -> hydron [cytosol] + lactose [cytosol]
   Genes: JLAILGFM_03477

104. D-glucose transport in via proton symport (periplasm)
   D-glucopyranose [periplasm] + hydron [periplasm] -> D-glucopyranose [cytosol] + hydron [cytosol]
   Genes: JLAILGFM_00846

105. xanthine transport in via proton symport (periplasm)
   hydron [periplasm] + 7H-xanthine [periplasm] -> hydron [cytosol] + 7H-xanthine [cytosol]
   Genes: JLAILGFM_00907 or JLAILGFM_00053 or JLAILGFM_00902

106. xanthine reversible transport (periplasm)
   7H-xanthine [periplasm] <-> 7H-xanthine [cytosol]

107. guanine transport in via proton symport (periplasm)
   guanine [periplasm] + hydron [periplasm] -> guanine [cytosol] + hydron [cytosol]
   Genes: JLAILGFM_00053

108. Guanine transport via diffusion (periplasm)
   guanine [periplasm] <-> guanine [cytosol]
   Genes: JLAILGFM_00905 or JLAILGFM_04296

109. formate transport via proton symport (uptake only, periplasm)
   formate [periplasm] + hydron [periplasm] -> formate [cytosol] + hydron [cytosol]
   Genes: JLAILGFM_02972

110. formate transport via diffusion (cytoplasm to periplasm)
   formate [cytosol] -> formate [periplasm]
   Genes: JLAILGFM_02972

111. manganese (Mn+2) transport in via proton symport (periplasm)
   hydron [periplasm] + manganese(2+) [periplasm] -> hydron [cytosol] + manganese(2+) [cytosol]
   Genes: JLAILGFM_01424

112. L-homoserineserine efflux via proton symport
   hydron [periplasm] + L-homoserine [cytosol] -> hydron [cytosol] + L-homoserine [periplasm]
   Genes: JLAILGFM_03059 or JLAILGFM_04583

113. uracil transport in via proton symport (periplasm)
   hydron [periplasm] + uracil [periplasm] -> hydron [cytosol] + uracil [cytosol]
   Genes: JLAILGFM_01341 or JLAILGFM_02886

114. uracil export via facillitated diffusion (periplasm)
   uracil [cytosol] -> uracil [periplasm]

115. guanosine transport in via proton symport (periplasm)
   guanosine [periplasm] + hydron [periplasm] -> guanosine [cytosol] + hydron [cytosol]
   Genes: JLAILGFM_00825

116. guanosine transport out via proton antiport (periplasm)
   guanosine [cytosol] + hydron [periplasm] -> guanosine [periplasm] + hydron [cytosol]
   Genes: JLAILGFM_00035

117. Glycine betaine transport via proton symport (periplasm)
   glycine betaine [periplasm] + hydron [periplasm] -> glycine betaine [cytosol] + hydron [cytosol]
   Genes: JLAILGFM_04241

118. Glycine betaine transport via proton antiport (periplasm)
   glycine betaine [cytosol] + hydron [periplasm] -> glycine betaine [periplasm] + hydron [cytosol]
   Genes: JLAILGFM_01921

119. Glycine betaine transport via ABC system (periplasm)
   ATP(4-) [cytosol] + glycine betaine [periplasm] + water [cytosol] -> ADP(3-) [cytosol] + glycine betaine [cytosol] + hydron [cytosol] + hydrogenphosphate [cytosol]
   Genes: (JLAILGFM_01669 and JLAILGFM_01671 and JLAILGFM_01670 and JLAILGFM_01672) or (JLAILGFM_01131 and JLAILGFM_01129 and JLAILGFM_01130)

120. D-galactonate transport via proton symport (periplasm)
   D-galactonate [periplasm] + hydron [periplasm] -> D-galactonate [cytosol] + hydron [cytosol]
   Genes: JLAILGFM_00012

121. D-serine transport in via proton symport (periplasm)
   hydron [periplasm] + D-serine [periplasm] -> hydron [cytosol] + D-serine [cytosol]
   Genes: JLAILGFM_04070

122. L-threonine efflux transport via proton antiport (periplasm)
   hydron [periplasm] + L-threonine zwitterion [cytosol] -> hydron [cytosol] + L-threonine zwitterion [periplasm]
   Genes: JLAILGFM_03059 or JLAILGFM_04584

123. L-threonine transport via ABC system (periplasm)
   ATP(4-) [cytosol] + water [cytosol] + L-threonine zwitterion [periplasm] -> ADP(3-) [cytosol] + hydron [cytosol] + hydrogenphosphate [cytosol] + L-threonine zwitterion [cytosol]
   Genes: JLAILGFM_00261 and JLAILGFM_00262 and JLAILGFM_00257 and JLAILGFM_00260 and JLAILGFM_00263

124. L-threonine  via sodium symport (periplasm)
   sodium(1+) [periplasm] + L-threonine zwitterion [periplasm] -> sodium(1+) [cytosol] + L-threonine zwitterion [cytosol]
   Genes: JLAILGFM_00629

125. L-threonine reversible transport via proton symport (periplasm)
   hydron [periplasm] + L-threonine zwitterion [periplasm] -> hydron [cytosol] + L-threonine zwitterion [cytosol]
   Genes: JLAILGFM_00604

126. Orotate transport via proton symport (2 H) (periplasm)
   2 hydron [periplasm] + orotate [periplasm] -> 2 hydron [cytosol] + orotate [cytosol]
   Genes: JLAILGFM_00187

127. D-Malate transport via proton symport (2 H) (periplasm)
   2 hydron [periplasm] + (R)-malate(2-) [periplasm] -> 2 hydron [cytosol] + (R)-malate(2-) [cytosol]
   Genes: JLAILGFM_00187

128. choline transport via proton symport (periplasm)
   choline [periplasm] + hydron [periplasm] -> choline [cytosol] + hydron [cytosol]
   Genes: JLAILGFM_03501

129. choline transport via proton antiport (periplasm)
   choline [cytosol] + hydron [periplasm] -> choline [periplasm] + hydron [cytosol]
   Genes: JLAILGFM_01921

130. choline transport via ABC system (periplasm)
   ATP(4-) [cytosol] + choline [periplasm] + water [cytosol] -> ADP(3-) [cytosol] + choline [cytosol] + hydron [cytosol] + hydrogenphosphate [cytosol]
   Genes: JLAILGFM_01671 and JLAILGFM_01672 and JLAILGFM_01669 and JLAILGFM_01670

131. glycine transport in via proton symport (periplasm)
   glycine [periplasm] + hydron [periplasm] -> glycine [cytosol] + hydron [cytosol]
   Genes: JLAILGFM_04070

132. glycine transport via facillitated diffusion
   glycine [cytosol] <-> glycine [periplasm]
   Genes: JLAILGFM_04455

133. glycine transport in via sodium symport (periplasm)
   glycine [periplasm] + sodium(1+) [periplasm] -> glycine [cytosol] + sodium(1+) [cytosol]
   Genes: JLAILGFM_03850

134. L-alanine transport in via proton symport (periplasm)
   L-alanine [periplasm] + hydron [periplasm] -> L-alanine [cytosol] + hydron [cytosol]
   Genes: JLAILGFM_04070 or JLAILGFM_04221

135. L-alanine export via facilited diffusion
   L-alanine [cytosol] -> L-alanine [periplasm]
   Genes: JLAILGFM_01140

136. L-alanine transport via ABC system (periplasm)
   L-alanine [periplasm] + ATP(4-) [cytosol] + water [cytosol] -> ADP(3-) [cytosol] + L-alanine [cytosol] + hydron [cytosol] + hydrogenphosphate [cytosol]
   Genes: JLAILGFM_00263 and JLAILGFM_00261 and JLAILGFM_00262 and JLAILGFM_00257 and JLAILGFM_00260

137. L-alanine transport in via sodium symport (periplasm)
   L-alanine [periplasm] + sodium(1+) [periplasm] -> L-alanine [cytosol] + sodium(1+) [cytosol]
   Genes: JLAILGFM_03850

138. L-phenylalanine transport out (periplasm)
   L-phenylalanine zwitterion [cytosol] -> L-phenylalanine zwitterion [periplasm]
   Genes: JLAILGFM_02335

139. L-tyrosine transport out (periplasm)
   L-tyrosine [cytosol] -> L-tyrosine [periplasm]
   Genes: JLAILGFM_02335

140. L-tryptophan transport out (periplasm)
   L-tryptophan zwitterion [cytosol] -> L-tryptophan zwitterion [periplasm]
   Genes: JLAILGFM_02335

141. taurine transport via ABC system (periplasm), EC 3.6.3.36
   ATP(4-) [cytosol] + water [cytosol] + taurine [periplasm] -> ADP(3-) [cytosol] + hydron [cytosol] + hydrogenphosphate [cytosol] + taurine [cytosol]
   Genes: JLAILGFM_03465 and JLAILGFM_03463 and JLAILGFM_03464

142. NMN transport via NMN glycohydrolase (periplasm), EC 3.2.2.14
   water [cytosol] + NMN(-) [periplasm] -> hydron [cytosol] + nicotinamide [cytosol] + D-ribofuranose 5-phosphate(2-) [cytosol]

143. thiamine transport via ABC system (periplasm)
   ATP(4-) [cytosol] + water [cytosol] + thiamine(1+) [periplasm] -> ADP(3-) [cytosol] + hydron [cytosol] + hydrogenphosphate [cytosol] + thiamine(1+) [cytosol]
   Genes: JLAILGFM_03791 and JLAILGFM_03789 and JLAILGFM_03790

144. trehalose transport via PEP:Pyr PTS (periplasm), EC 2.7.1.69
   phosphonatoenolpyruvate [cytosol] + alpha,alpha-trehalose [periplasm] -> pyruvate [cytosol] + alpha,alpha-trehalose 6-phosphate(2-) [cytosol]
   Genes: JLAILGFM_01399 and JLAILGFM_04042 and JLAILGFM_01400 and JLAILGFM_01401

145. D-xylose transport via ABC system (periplasm)
   ATP(4-) [cytosol] + water [cytosol] + D-xylopyranose [periplasm] -> ADP(3-) [cytosol] + hydron [cytosol] + hydrogenphosphate [cytosol] + D-xylopyranose [cytosol]
   Genes: JLAILGFM_00139 and JLAILGFM_00141 and JLAILGFM_00140

146. Cob(1)alamin transport via ABC system (periplasm), EC 3.6.3.33
   ATP(4-) [cytosol] + cob(I)alamin(1-) [periplasm] + water [cytosol] -> ADP(3-) [cytosol] + cob(I)alamin(1-) [cytosol] + hydron [cytosol] + hydrogenphosphate [cytosol]
   Genes: JLAILGFM_02140 and JLAILGFM_03699 and JLAILGFM_02138

147. N-Acetyl-D-glucosamine transport via PEP:Pyr PTS  (periplasm)
   N-acetyl-D-glucosamine [periplasm] + phosphonatoenolpyruvate [cytosol] -> N-acetyl-D-glucosamine 6-phosphate(2-) [cytosol] + pyruvate [cytosol]
   Genes: (JLAILGFM_01400 and JLAILGFM_01399 and JLAILGFM_01401 and JLAILGFM_02800) or (JLAILGFM_01401 and JLAILGFM_01400 and JLAILGFM_03189)

148. N-acetyl-D-mannosamine transport via PTS  (periplasm)
   N-acetyl-D-mannosamine [periplasm] + phosphonatoenolpyruvate [cytosol] -> N-acetyl-D-mannopyranosamine 6-phosphate(2-) [cytosol] + pyruvate [cytosol]
   Genes: JLAILGFM_01401 and JLAILGFM_02036 and JLAILGFM_01400 and JLAILGFM_02037 and JLAILGFM_02035

149. M-diaminopimelic acid ABC transport (periplasm)
   meso-2,6-diaminopimelic acid dizwitterion [periplasm] + ATP(4-) [cytosol] + water [cytosol] -> meso-2,6-diaminopimelic acid dizwitterion [cytosol] + ADP(3-) [cytosol] + hydron [cytosol] + hydrogenphosphate [cytosol]

150. Na+/Acetate symport (periplasm)
   acetate [periplasm] + sodium(1+) [periplasm] -> acetate [cytosol] + sodium(1+) [cytosol]
   Genes: JLAILGFM_04291

151. Dihydroxyacetone transport via facilitated diffusion (periplasm)
   dihydroxyacetone [periplasm] <-> dihydroxyacetone [cytosol]

152. D-allose transport via ABC system (periplasm)
   aldehydo-D-allose [periplasm] + ATP(4-) [cytosol] + water [cytosol] -> ADP(3-) [cytosol] + aldehydo-D-allose [cytosol] + hydron [cytosol] + hydrogenphosphate [cytosol]
   Genes: JLAILGFM_04264 and JLAILGFM_04263 and JLAILGFM_04265

153. L-aspartate transport via ABC system (periplasm), EC 3.6.3.21
   L-aspartate(1-) [periplasm] + ATP(4-) [cytosol] + water [cytosol] -> ADP(3-) [cytosol] + L-aspartate(1-) [cytosol] + hydron [cytosol] + hydrogenphosphate [cytosol]
   Genes: JLAILGFM_03210 and JLAILGFM_03212 and JLAILGFM_03209 and JLAILGFM_03211

154. Hypoxanthine transport (periplasm)
   hypoxanthine [periplasm] <-> hypoxanthine [cytosol]
   Genes: JLAILGFM_04296 or JLAILGFM_00905

155. Nicotinic acid uptake (periplasm)
   nicotinate [periplasm] -> nicotinate [cytosol]

156. Carnitine/butyrobetaine antiporter (periplasm)
   (R)-carnitine [periplasm] + 4-(trimethylammonio)butanoate [cytosol] -> (R)-carnitine [cytosol] + 4-(trimethylammonio)butanoate [periplasm]
   Genes: JLAILGFM_03819

157. D-fructose transport via PEP:Pyr PTS (periplasm)
   beta-D-fructofuranose [periplasm] + phosphonatoenolpyruvate [cytosol] -> beta-D-fructofuranose 1-phosphate(2-) [cytosol] + pyruvate [cytosol]
   Genes: JLAILGFM_01401 and JLAILGFM_01635 and JLAILGFM_01633 and JLAILGFM_01400

158. D-sorbitol transport via PEP:Pyr PTS (periplasm)
   phosphonatoenolpyruvate [cytosol] + D-glucitol [periplasm] -> pyruvate [cytosol] + D-glucitol 6-phosphate(2-) [cytosol]
   Genes: JLAILGFM_01400 and JLAILGFM_01104 and JLAILGFM_01105 and JLAILGFM_01106 and JLAILGFM_01401

159. butanesulfonate transport via ABC system (periplasm)
   ATP(4-) [cytosol] + butane-1-sulfonate [periplasm] + water [cytosol] -> ADP(3-) [cytosol] + butane-1-sulfonate [cytosol] + hydron [cytosol] + hydrogenphosphate [cytosol]
   Genes: (JLAILGFM_02942 and JLAILGFM_02943 and JLAILGFM_02940) or (JLAILGFM_03464 and JLAILGFM_03465 and JLAILGFM_03463)

160. ethanesulfonate transport via ABC system (periplasm)
   ATP(4-) [cytosol] + ethanesulfonate [periplasm] + water [cytosol] -> ADP(3-) [cytosol] + ethanesulfonate [cytosol] + hydron [cytosol] + hydrogenphosphate [cytosol]
   Genes: JLAILGFM_02942 and JLAILGFM_02943 and JLAILGFM_02940